Glycerophospholipid metabolism in Staphylococcus aureus subsp aureus IS K (part 2 of 2)
Subsystem of AGORA2 Staphylococcus aureus subsp aureus IS K, a genome-scale metabolic model of Staphylococcus aureus subsp aureus IS K, version 2.01. It holds 161 reactions and 22 genes.

83. isotetradecanoyl-CDPdiacylglycerolsn-glycerol-3-phosphate 3-phosphatidyltransferase, EC 2.7.8.5
   CDP-1,2-diisotetradecanoylglycerol (12-methyl-tridecanoyl, iso-C14) + Glycerol 3-phosphate => CMP + proton + Phosphatidylglycerophosphate (12-methyltridecanoyl, iso-C14)  (cytosol)
   Genes: ISK_RS09280

84. isopentadecanoyl-glycerol-3-phosphate O-acyltransferase, EC 2.3.1.15
   Glycerol 3-phosphate + proton + fa3coa,Iso-C15:0 CoA Isopentadecanoyl-CoA => 1-isopentadecanoyl-sn-glycerol 3-phosphate (13-methyl-tetradecanoyl, iso-C15) + Coenzyme A  (cytosol)
   Genes: ISK_RS01695 and ISK_RS07920

85. isopentadecanoyl-1-acylglycerol-3-phosphate O-acyltransferase, EC 2.3.1.51
   1-isopentadecanoyl-sn-glycerol 3-phosphate (13-methyl-tetradecanoyl, iso-C15) + fa3coa,Iso-C15:0 CoA Isopentadecanoyl-CoA => Coenzyme A + proton + 1,2-diisopentadecanoyl-sn-glycerol 3-phosphate (13-methyl-tetradecanoyl, iso-C15)  (cytosol)
   Genes: ISK_RS06920

86. isopentadecanoyl-phosphatidate cytidylyltransferase, EC 2.7.7.41
   CTP + proton + 1,2-diisopentadecanoyl-sn-glycerol 3-phosphate (13-methyl-tetradecanoyl, iso-C15) => CDP-1,2-diisopentadecanoylglycerol (13-methyl-tetradecanoyl, iso-C15) + Diphosphate  (cytosol)
   Genes: ISK_RS09170

87. isopentadecanoyl-CDPdiacylglycerolsn-glycerol-3-phosphate 3-phosphatidyltransferase, EC 2.7.8.5
   CDP-1,2-diisopentadecanoylglycerol (13-methyl-tetradecanoyl, iso-C15) + Glycerol 3-phosphate => CMP + proton + Phosphatidylglycerophosphate (13-methyltetradecanoyl, iso-C15)  (cytosol)
   Genes: ISK_RS09280

88. isohexadecanoyl-glycerol-3-phosphate O-acyltransferase, EC 2.3.1.15
   Glycerol 3-phosphate + proton + fa6coa,Iso-C16:0 CoA Isohexadecanoyl-CoA => 1-isohexadecanoyl-sn-glycerol 3-phosphate (14-methyl-pentadecanoyl, iso-C16) + Coenzyme A  (cytosol)
   Genes: ISK_RS01695 and ISK_RS07920

89. isohexadecanoyl-1-acylglycerol-3-phosphate O-acyltransferase, EC 2.3.1.51
   1-isohexadecanoyl-sn-glycerol 3-phosphate (14-methyl-pentadecanoyl, iso-C16) + fa6coa,Iso-C16:0 CoA Isohexadecanoyl-CoA => Coenzyme A + proton + 1,2-diisohexadecanoyl-sn-glycerol 3-phosphate (14-methyl-pentadecanoyl, iso-C16)  (cytosol)
   Genes: ISK_RS06920

90. isohexadecanoyl-phosphatidate cytidylyltransferase, EC 2.7.7.41
   CTP + proton + 1,2-diisohexadecanoyl-sn-glycerol 3-phosphate (14-methyl-pentadecanoyl, iso-C16) => CDP-1,2-diisohexadecanoylglycerol (14-methyl-pentadecanoyl, iso-C16) + Diphosphate  (cytosol)
   Genes: ISK_RS09170

91. isohexadecanoyl-CDPdiacylglycerolsn-glycerol-3-phosphate 3-phosphatidyltransferase, EC 2.7.8.5
   CDP-1,2-diisohexadecanoylglycerol (14-methyl-pentadecanoyl, iso-C16) + Glycerol 3-phosphate => CMP + proton + Phosphatidylglycerophosphate (14-methylpentadecanoyl, iso-C16)  (cytosol)
   Genes: ISK_RS09280

92. isoheptadecanoyl-glycerol-3-phosphate O-acyltransferase, EC 2.3.1.15
   Glycerol 3-phosphate + fa11coa, Iso-C17:0 CoA Isoheptadecanoyl-CoA => 1-isoheptadecanoyl-sn-glycerol 3-phosphate (15-methyl-hexadecanoyl, iso-C17) + Coenzyme A  (cytosol)
   Genes: ISK_RS07920 and ISK_RS01695

93. isoheptadecanoyl-1-acylglycerol-3-phosphate O-acyltransferase, EC 2.3.1.51
   1-isoheptadecanoyl-sn-glycerol 3-phosphate (15-methyl-hexadecanoyl, iso-C17) + fa11coa, Iso-C17:0 CoA Isoheptadecanoyl-CoA => Coenzyme A + 1,2-diisoheptadecanoyl-sn-glycerol 3-phosphate (15-methyl-hexadecanoyl, iso-C17)  (cytosol)
   Genes: ISK_RS06920

94. isoheptadecanoyl-phosphatidate cytidylyltransferase, EC 2.7.7.41
   CTP + proton + 1,2-diisoheptadecanoyl-sn-glycerol 3-phosphate (15-methyl-hexadecanoyl, iso-C17) => CDP-1,2-diisoheptadecanoylglycerol (15-methyl-hexadecanoyl, iso-C17) + Diphosphate  (cytosol)
   Genes: ISK_RS09170

95. isoheptadecanoyl-CDPdiacylglycerolsn-glycerol-3-phosphate 3-phosphatidyltransferase, EC 2.7.8.5
   CDP-1,2-diisoheptadecanoylglycerol (15-methyl-hexadecanoyl, iso-C17) + Glycerol 3-phosphate => CMP + proton + Phosphatidylglycerophosphate (15-methyl-hexadecanoyl, iso-C17)  (cytosol)
   Genes: ISK_RS09280

96. isoheptadecanoyl-Phosphatidylglycerophosphate phosphohydrolase, EC 3.1.3.27
   Water + Phosphatidylglycerophosphate (15-methyl-hexadecanoyl, iso-C17) => Phosphatidylglycerol (15-methyl-hexadecanoyl, iso-C17) + hydrogenphosphate  (cytosol)

97. isoheptadecanoyl-CDPdiacylglycerol-serine O-phosphatidyltransferase, EC 2.7.8.8
   CDP-1,2-diisoheptadecanoylglycerol (15-methyl-hexadecanoyl, iso-C17) + L-serine => CMP + proton + Phosphatidylserine (15-methyl-hexadecanoyl, iso-C17)  (cytosol)

98. isoheptadecanoyl-phosphatidylserine decarboxylase, EC 4.1.1.65
   proton + Phosphatidylserine (15-methyl-hexadecanoyl, iso-C17) => Carbon dioxide + Phosphatidylethanolamine (15-methyl-hexadecanoyl, iso-C17)  (cytosol)

99. isoheptadecanoyl-phosphatidic acid phosphatase, EC 3.1.3.4
   Water + 1,2-diisoheptadecanoyl-sn-glycerol 3-phosphate (15-methyl-hexadecanoyl, iso-C17) => 1,2-Diisoheptadecanoyl-sn-glycerol + hydrogenphosphate  (cytosol)

100. isoheptadecanoyl-Diacylglycerol kinase, EC 2.7.1.107
   1,2-Diisoheptadecanoyl-sn-glycerol + ATP => ADP + proton + 1,2-diisoheptadecanoyl-sn-glycerol 3-phosphate (15-methyl-hexadecanoyl, iso-C17)  (cytosol)
   Genes: ISK_RS04950

101. glycerol-3-phosphate cytidylyltransferase, EC 2.7.7.39
   CTP + Glycerol 3-phosphate + proton => CDPglycerol + Diphosphate  (cytosol)
   Genes: ISK_RS02040

102. Glycerol-3-Phosphate Dehydrogenase (NAD), EC 1.1.1.94
   Glycerol 3-phosphate + Nicotinamide adenine dinucleotide <=> Dihydroxyacetone phosphate + proton + Nicotinamide adenine dinucleotide - reduced  (cytosol)
   Genes: ISK_RS05365

103. Alkaline Phosphatase, EC 3.1.3.1
   Dihydroxyacetone phosphate + Water => glycerone + hydrogenphosphate  (cytosol)
   Genes: ISK_RS03340

104. glycerol-3-phosphate dehydrogenase (NADP), EC 1.1.1.94
   Glycerol 3-phosphate + Nicotinamide adenine dinucleotide phosphate => Dihydroxyacetone phosphate + proton + Nicotinamide adenine dinucleotide phosphate - reduced  (cytosol)
   Genes: ISK_RS05365

105. glycerol-3-phosphate dehydrogenase (ubiquinone-8), EC 1.1.99.5
   Glycerol 3-phosphate + Ubiquinone-8 => Dihydroxyacetone phosphate + Ubiquinol-8  (cytosol)
   Genes: ISK_RS09365

106. glycerol-3-phosphate dehydrogenase (menaquinone-8), EC 1.1.99.5
   Glycerol 3-phosphate + Menaquinone 8 => Dihydroxyacetone phosphate + Menaquinol 8  (cytosol)
   Genes: ISK_RS09365

107. glycerol-3-phosphate dehydrogenase (demethylmenaquinone-8), EC 1.1.99.5
   2-Demethylmenaquinone 8 + Glycerol 3-phosphate => 2-Demethylmenaquinol 8 + Dihydroxyacetone phosphate  (cytosol)
   Genes: ISK_RS09365

108. glycerol 3 phosphate dehydrogenase FAD irreversible
   Flavin adenine dinucleotide oxidized + Glycerol 3-phosphate => Dihydroxyacetone phosphate + Flavin adenine dinucleotide reduced  (cytosol)
   Genes: ISK_RS09365

109. Phosphatidylserine syntase (n-C18:0), EC 2.7.8.8
   CDP-1,2-dioctadecanoylglycerol + L-serine => CMP + proton + phosphatidylserine (dioctadecanoyl, n-C18:0)  (cytosol)

110. Phosphatidylserine decarboxylase (n-C18:0), EC 4.1.1.65
   proton + phosphatidylserine (dioctadecanoyl, n-C18:0) => Carbon dioxide + phosphatidylethanolamine (dioctadecanoyl, n-C18:0)  (cytosol)

111. anteisopentadecanoyl-UDP-glucosyltransferase (monoglucosyl)
   1,2-Dianteisopentadecanoyl-sn-glycerol + UDPglucose <=> proton + Monoglucosyl-1,2 dianteisopentadecanoylglycerol + UDP  (cytosol)
   Genes: ISK_RS07725

112. anteisopentadecanoyl-UDP-glucosyltransferase (diglucosyl)
   Monoglucosyl-1,2 dianteisopentadecanoylglycerol + UDPglucose <=> Diglucosyl-1,2 dianteisopentadecanoylglycerol + proton + UDP  (cytosol)
   Genes: ISK_RS07725

113. 6-carboxyhexanoate-CoA ligase, EC 6.2.1.14
   ATP + Coenzyme A + Pimelate => AMP + Pimeloyl-CoA + Diphosphate  (cytosol)

114. diacylglycerol kinase (n-C12:0), EC 2.7.1.107
   1,2-Diacyl-sn-glycerol (didodecanoyl, n-C12:0) + ATP => ADP + proton + 1,2-didodecanoyl-sn-glycerol 3-phosphate  (cytosol)
   Genes: ISK_RS04950

115. diacylglycerol kinase (n-C14:0), EC 2.7.1.107
   1,2-Diacyl-sn-glycerol (ditetradecanoyl, n-C14:0) + ATP => ADP + proton + 1,2-ditetradecanoyl-sn-glycerol 3-phosphate  (cytosol)
   Genes: ISK_RS04950

116. diacylglycerol kinase (n-C14:1), EC 2.7.1.107
   1,2-Diacyl-sn-glycerol (ditetradec-7-enoyl, n-C14:1) + ATP => ADP + proton + 1,2-ditetradec-7-enoyl-sn-glycerol 3-phosphate  (cytosol)
   Genes: ISK_RS04950

117. diacylglycerol kinase (n-C16:0), EC 2.7.1.107
   1,2-Diacyl-sn-glycerol (dihexadecanoyl, n-C16:0) + ATP => ADP + proton + 1,2-dihexadecanoyl-sn-glycerol 3-phosphate  (cytosol)
   Genes: ISK_RS04950

118. diacylglycerol kinase (n-C16:1), EC 2.7.1.107
   1,2-Diacyl-sn-glycerol (dihexadec-9-enoyl, n-C16:1) + ATP => ADP + proton + 1,2-dihexadec-9-enoyl-sn-glycerol 3-phosphate  (cytosol)
   Genes: ISK_RS04950

119. diacylglycerol kinase (n-C18:1), EC 2.7.1.107
   1,2-Diacyl-sn-glycerol (dioctadec-11-enoyl, n-C18:1) + ATP => ADP + proton + 1,2-dioctadec-11-enoyl-sn-glycerol 3-phosphate  (cytosol)
   Genes: ISK_RS04950

120. Glycerophosphodiester Phosphodiesterase (Glycerophosphocholine), EC 3.1.4.2, 3.1.4.46
   sn-Glycero-3-phosphocholine + Water => Choline + Glycerol 3-phosphate + proton  (cytosol)
   Genes: (ISK_RS06950 or ISK_RS11500 or ISK_RS01275) or ISK_RS10325

121. anteisopentadecanoyl-Diacylglycerol kinase, EC 2.7.1.107
   1,2-Dianteisopentadecanoyl-sn-glycerol + ATP => ADP + proton + 1,2-dianteisopentadecanoyl-sn-glycerol 3-phosphate (12-methyl-tetradecanoyl, anteiso-C15)  (cytosol)
   Genes: ISK_RS04950

122. isohexadecanoyl-Diacylglycerol kinase, EC 2.7.1.107
   1,2-Diisohexadecanoyl-sn-glycerol + ATP => ADP + proton + 1,2-diisohexadecanoyl-sn-glycerol 3-phosphate (14-methyl-pentadecanoyl, iso-C16)  (cytosol)
   Genes: ISK_RS04950

123. isopentadecanoyl-Diacylglycerol kinase, EC 2.7.1.107
   1,2-Diisopentadecanoyl-sn-glycerol + ATP => ADP + proton + 1,2-diisopentadecanoyl-sn-glycerol 3-phosphate (13-methyl-tetradecanoyl, iso-C15)  (cytosol)
   Genes: ISK_RS04950

124. isotetradecanoyl-Diacylglycerol kinase, EC 2.7.1.107
   1,2-Diisotetradecanoyl-sn-glycerol + ATP => ADP + proton + 1,2-diisotetradecanoyl-sn-glycerol 3-phosphate (12-methyl-tridecanoyl, iso-C14)  (cytosol)
   Genes: ISK_RS04950

125. Lysophospholipase L1 (2-acylglycerophosphoethanolamine, n-C12:0), EC 3.1.1.5
   1-Acyl-sn-glycero-3-phosphoethanolamine (n-C12:0) + Water => laurate + sn-Glycero-3-phosphoethanolamine + proton  (cytosol)
   Genes: ISK_RS09370 or ISK_RS06770

126. Glycerophosphodiester phosphodiesterase (Glycerophosphoethanolamine), EC 3.1.4.46
   sn-Glycero-3-phosphoethanolamine + Water => Ethanolamine + Glycerol 3-phosphate + proton  (cytosol)
   Genes: (ISK_RS11500 or ISK_RS01275 or ISK_RS06950) or ISK_RS10325

127. Lysophospholipase L1 (2-acylglycerophosphoethanolamine, n-C14:0), EC 3.1.1.5
   1-Acyl-sn-glycero-3-phosphoethanolamine (n-C14:0) + Water => sn-Glycero-3-phosphoethanolamine + proton + tetradecanoate (n-C14:0)  (cytosol)
   Genes: ISK_RS06770 or ISK_RS09370

128. Lysophospholipase L1 (2-acylglycerophosphoethanolamine, n-C14:1), EC 3.1.1.5
   1-Acyl-sn-glycero-3-phosphoethanolamine (n-C14:1) + Water => sn-Glycero-3-phosphoethanolamine + proton + tetradecenoate (n-C14:1)  (cytosol)
   Genes: ISK_RS09370 or ISK_RS06770

129. Lysophospholipase L1 (2-acylglycerophosphoethanolamine, n-C16:0), EC 3.1.1.5
   1-Acyl-sn-glycero-3-phosphoethanolamine (n-C16:0) + Water => sn-Glycero-3-phosphoethanolamine + proton + Hexadecanoate (n-C16:0)  (cytosol)
   Genes: ISK_RS06770 or ISK_RS09370

130. Lysophospholipase L1 (2-acylglycerophosphoethanolamine, n-C16:1), EC 3.1.1.5
   1-Acyl-sn-glycero-3-phosphoethanolamine (n-C16:1) + Water => sn-Glycero-3-phosphoethanolamine + proton + Hexadecenoate (n-C16:1)  (cytosol)
   Genes: ISK_RS06770 or ISK_RS09370

131. Lysophospholipase L1 (2-acylglycerophosphoethanolamine, n-C18:0), EC 3.1.1.5
   1-Acyl-sn-glycero-3-phosphoethanolamine (n-C18:0) + Water => sn-Glycero-3-phosphoethanolamine + proton + octadecanoate (n-C18:0)  (cytosol)
   Genes: ISK_RS09370 or ISK_RS06770

132. Lysophospholipase L1 (2-acylglycerophosphoethanolamine, n-C18:1), EC 3.1.1.5
   1-Acyl-sn-glycero-3-phosphoethanolamine (n-C18:1) + Water => sn-Glycero-3-phosphoethanolamine + proton + octadecenoate (n-C18:1)  (cytosol)
   Genes: ISK_RS09370 or ISK_RS06770

133. Lysophospholipase L1 (2-acylglycerophosphoglycerol, n-C12:0), EC 3.1.1.5
   1-Acyl-sn-glycero-3-phosphoglycerol (n-C12:0) + Water => laurate + Glycerophosphoglycerol + proton  (cytosol)
   Genes: ISK_RS09370 or ISK_RS06770

134. Glycerophosphodiester phosphodiesterase (Glycerophosphoglycerol), EC 3.1.4.46
   Glycerophosphoglycerol + Water => Glycerol 3-phosphate + Glycerol + proton  (cytosol)
   Genes: (ISK_RS11500 or ISK_RS01275 or ISK_RS06950) or ISK_RS10325

135. Lysophospholipase L1 (2-acylglycerophosphoglycerol, n-C14:0), EC 3.1.1.5
   1-Acyl-sn-glycero-3-phosphoglycerol (n-C14:0) + Water => Glycerophosphoglycerol + proton + tetradecanoate (n-C14:0)  (cytosol)
   Genes: ISK_RS06770 or ISK_RS09370

136. Lysophospholipase L1 (2-acylglycerophosphoglycerol, n-C14:1), EC 3.1.1.5
   1-Acyl-sn-glycero-3-phosphoglycerol (n-C14:1) + Water => Glycerophosphoglycerol + proton + tetradecenoate (n-C14:1)  (cytosol)
   Genes: ISK_RS06770 or ISK_RS09370

137. Lysophospholipase L1 (2-acylglycerophosphoglycerol, n-C16:0), EC 3.1.1.5
   1-Acyl-sn-glycero-3-phosphoglycerol (n-C16:0) + Water => Glycerophosphoglycerol + proton + Hexadecanoate (n-C16:0)  (cytosol)
   Genes: ISK_RS06770 or ISK_RS09370

138. Lysophospholipase L1 (2-acylglycerophosphoglycerol, n-C16:1), EC 3.1.1.5
   1-Acyl-sn-glycero-3-phosphoglycerol (n-C16:1) + Water => Glycerophosphoglycerol + proton + Hexadecenoate (n-C16:1)  (cytosol)
   Genes: ISK_RS06770 or ISK_RS09370

139. Lysophospholipase L1 (2-acylglycerophosphoglycerol, n-C18:0), EC 3.1.1.5
   1-Acyl-sn-glycero-3-phosphoglycerol (n-C18:0) + Water => Glycerophosphoglycerol + proton + octadecanoate (n-C18:0)  (cytosol)
   Genes: ISK_RS06770 or ISK_RS09370

140. Lysophospholipase L1 (2-acylglycerophosphoglycerol, n-C18:1), EC 3.1.1.5
   1-Acyl-sn-glycero-3-phosphoglycerol (n-C18:1) + Water => Glycerophosphoglycerol + proton + octadecenoate (n-C18:1)  (cytosol)
   Genes: ISK_RS06770 or ISK_RS09370

141. Lysophospholipase L2 (2-acylglycerophosphotidate, n-C12:0), EC 3.1.1.5
   2-dodecanoyl-sn-glycerol 3-phosphate + Water => laurate + Glycerol 3-phosphate + 2 proton  (cytosol)
   Genes: ISK_RS09370 or ISK_RS06770

142. Lysophospholipase L2 (2-acylglycerophosphotidate, n-C14:0), EC 3.1.1.5
   2-tetradecanoyl-sn-glycerol 3-phosphate + Water => Glycerol 3-phosphate + 2 proton + tetradecanoate (n-C14:0)  (cytosol)
   Genes: ISK_RS09370 or ISK_RS06770

143. Lysophospholipase L2 (2-acylglycerophosphotidate, n-C14:1), EC 3.1.1.5
   2-tetradec-7-enoyl-sn-glycerol 3-phosphate + Water => Glycerol 3-phosphate + 2 proton + tetradecenoate (n-C14:1)  (cytosol)
   Genes: ISK_RS09370 or ISK_RS06770

144. Lysophospholipase L2 (2-acylglycerophosphotidate, n-C16:0), EC 3.1.1.5
   2-hexadecanoyl-sn-glycerol 3-phosphate + Water => Glycerol 3-phosphate + 2 proton + Hexadecanoate (n-C16:0)  (cytosol)
   Genes: ISK_RS09370 or ISK_RS06770

145. Lysophospholipase L2 (2-acylglycerophosphotidate, n-C16:1), EC 3.1.1.5
   2-hexadec-9-enoyl-sn-glycerol 3-phosphate + Water => Glycerol 3-phosphate + 2 proton + Hexadecenoate (n-C16:1)  (cytosol)
   Genes: ISK_RS09370 or ISK_RS06770

146. Lysophospholipase L2 (2-acylglycerophosphotidate, n-C18:0), EC 3.1.1.5
   2-octadecanoyl-sn-glycerol 3-phosphate + Water => Glycerol 3-phosphate + 2 proton + octadecanoate (n-C18:0)  (cytosol)
   Genes: ISK_RS09370 or ISK_RS06770

147. Lysophospholipase L2 (2-acylglycerophosphotidate, n-C18:1), EC 3.1.1.5
   2-octadec-11-enoyl-sn-glycerol 3-phosphate + Water => Glycerol 3-phosphate + 2 proton + octadecenoate (n-C18:1)  (cytosol)
   Genes: ISK_RS06770 or ISK_RS09370

148. Lysophospholipase L2 (2-acylglycerophosphoethanolamine, n-C12:0), EC 3.1.1.5
   2-Acyl-sn-glycero-3-phosphoethanolamine (n-C12:0) + Water => laurate + sn-Glycero-3-phosphoethanolamine + proton  (cytosol)
   Genes: ISK_RS09370 or ISK_RS06770

149. Lysophospholipase L2 (2-acylglycerophosphoethanolamine, n-C14:0), EC 3.1.1.5
   2-Acyl-sn-glycero-3-phosphoethanolamine (n-C14:0) + Water => sn-Glycero-3-phosphoethanolamine + proton + tetradecanoate (n-C14:0)  (cytosol)
   Genes: ISK_RS09370 or ISK_RS06770

150. Lysophospholipase L2 (2-acylglycerophosphoethanolamine, n-C14:1), EC 3.1.1.5
   2-Acyl-sn-glycero-3-phosphoethanolamine (n-C14:1) + Water => sn-Glycero-3-phosphoethanolamine + proton + tetradecenoate (n-C14:1)  (cytosol)
   Genes: ISK_RS09370 or ISK_RS06770

151. Lysophospholipase L2 (2-acylglycerophosphoethanolamine, n-C16:0), EC 3.1.1.5
   2-Acyl-sn-glycero-3-phosphoethanolamine (n-C16:0) + Water => sn-Glycero-3-phosphoethanolamine + proton + Hexadecanoate (n-C16:0)  (cytosol)
   Genes: ISK_RS06770 or ISK_RS09370

152. Lysophospholipase L2 (2-acylglycerophosphoethanolamine, n-C16:1), EC 3.1.1.5
   2-Acyl-sn-glycero-3-phosphoethanolamine (n-C16:1) + Water => sn-Glycero-3-phosphoethanolamine + proton + Hexadecenoate (n-C16:1)  (cytosol)
   Genes: ISK_RS09370 or ISK_RS06770

153. Lysophospholipase L2 (2-acylglycerophosphoethanolamine, n-C18:0), EC 3.1.1.5
   2-Acyl-sn-glycero-3-phosphoethanolamine (n-C18:0) + Water => sn-Glycero-3-phosphoethanolamine + proton + octadecanoate (n-C18:0)  (cytosol)
   Genes: ISK_RS06770 or ISK_RS09370

154. Lysophospholipase L2 (2-acylglycerophosphoethanolamine, n-C18:1), EC 3.1.1.5
   2-Acyl-sn-glycero-3-phosphoethanolamine (n-C18:1) + Water => sn-Glycero-3-phosphoethanolamine + proton + octadecenoate (n-C18:1)  (cytosol)
   Genes: ISK_RS06770 or ISK_RS09370

155. Lysophospholipase L2 (2-acylglycerophosphoglycerol, n-C12:0), EC 3.1.1.5
   2-Acyl-sn-glycero-3-phosphoglycerol (n-C12:0) + Water => laurate + Glycerophosphoglycerol + proton  (cytosol)
   Genes: ISK_RS06770 or ISK_RS09370

156. Lysophospholipase L2 (2-acylglycerophosphoglycerol, n-C14:0), EC 3.1.1.5
   2-Acyl-sn-glycero-3-phosphoglycerol (n-C14:0) + Water => Glycerophosphoglycerol + proton + tetradecanoate (n-C14:0)  (cytosol)
   Genes: ISK_RS09370 or ISK_RS06770

157. Lysophospholipase L2 (2-acylglycerophosphoglycerol, n-C14:1), EC 3.1.1.5
   2-Acyl-sn-glycero-3-phosphoglycerol (n-C14:1) + Water => Glycerophosphoglycerol + proton + tetradecenoate (n-C14:1)  (cytosol)
   Genes: ISK_RS09370 or ISK_RS06770

158. Lysophospholipase L2 (2-acylglycerophosphoglycerol, n-C16:0), EC 3.1.1.5
   2-Acyl-sn-glycero-3-phosphoglycerol (n-C16:0) + Water => Glycerophosphoglycerol + proton + Hexadecanoate (n-C16:0)  (cytosol)
   Genes: ISK_RS09370 or ISK_RS06770

159. Lysophospholipase L2 (2-acylglycerophosphoglycerol, n-C16:1), EC 3.1.1.5
   2-Acyl-sn-glycero-3-phosphoglycerol (n-C16:1) + Water => Glycerophosphoglycerol + proton + Hexadecenoate (n-C16:1)  (cytosol)
   Genes: ISK_RS06770 or ISK_RS09370

160. Lysophospholipase L2 (2-acylglycerophosphoglycerol, n-C18:0), EC 3.1.1.5
   2-Acyl-sn-glycero-3-phosphoglycerol (n-C18:0) + Water => Glycerophosphoglycerol + proton + octadecanoate (n-C18:0)  (cytosol)
   Genes: ISK_RS06770 or ISK_RS09370

161. Lysophospholipase L2 (2-acylglycerophosphoglycerol, n-C18:1), EC 3.1.1.5
   2-Acyl-sn-glycero-3-phosphoglycerol (n-C18:1) + Water => Glycerophosphoglycerol + proton + octadecenoate (n-C18:1)  (cytosol)
   Genes: ISK_RS06770 or ISK_RS09370